A KEGG organism pathway
Organism: Helicobacter pylori P12 (Prokaryotes > Bacteria > Campylobacterota > Helicobacter)
Genes are placed on KEGG's reference pathway by orthology. The organism may not use every step.

Reactions
  L-Glutamate <=> Ammonia + 2-Oxoglutarate. L-Glutamate + NADP+ + H2O <=> 2-Oxoglutarate + Ammonia + NADPH + H+ (R00248, EC 1.4.1.4). Catalysed by glutamate dehydrogenase (NADP+): gdhA (HPP12_1041).
  L-Glutamate => L-Glutamine. ATP + L-Glutamate + Ammonia <=> ADP + Orthophosphate + L-Glutamine (R00253, EC 6.3.1.2). Catalysed by glutamine synthetase: glnA (HPP12_0518).
  L-Glutamine => Ammonia + L-Glutamate. L-Glutamine + H2O <=> L-Glutamate + Ammonia (R00256, EC 6.3.5.5). Catalysed by carbamoyl-phosphate synthase large subunit: carB (HPP12_0916); carbamoyl-phosphate synthase small subunit: carA (HPP12_1203).
  L-Glutamine => Carbamoyl phosphate. 2 ATP + L-Glutamine + HCO3- + H2O <=> 2 ADP + Orthophosphate + L-Glutamate + Carbamoyl phosphate (R00575, EC 6.3.5.5). Catalysed by carbamoyl-phosphate synthase large subunit: carB; carbamoyl-phosphate synthase small subunit: carA.
  L-Glutamine => D-Glucosamine 6-phosphate. L-Glutamine + D-Fructose 6-phosphate <=> L-Glutamate + D-Glucosamine 6-phosphate (R00768, EC 2.6.1.16). Catalysed by glutamine---fructose-6-phosphate transaminase (isomerizing): glmS (HPP12_1506).
  (S)-1-Pyrroline-5-carboxylate <=> L-Glutamate. (S)-1-Pyrroline-5-carboxylate + NAD+ + 2 H2O <=> L-Glutamate + NADH + H+ (R00707, EC 1.2.1.88). Catalysed by RHH-type transcriptional regulator, proline utilization regulon repressor / proline dehydrogenase / delta 1-pyrroline-5-carboxylate dehydrogenase: putA (HPP12_0050).
  (S)-1-Pyrroline-5-carboxylate <=> L-Glutamate. (S)-1-Pyrroline-5-carboxylate + NADP+ + 2 H2O <=> L-Glutamate + NADPH + H+ (R00708, EC 1.2.1.88). Catalysed by RHH-type transcriptional regulator, proline utilization regulon repressor / proline dehydrogenase / delta 1-pyrroline-5-carboxylate dehydrogenase: putA.
  Pyruvate => L-Alanine. L-Alanine + NAD+ + H2O <=> Pyruvate + Ammonia + NADH + H+ (R00396, EC 1.4.1.1). Catalysed by alanine dehydrogenase: ald (HPP12_1514).
  L-Aspartate <=> Oxaloacetate. L-Aspartate + 2-Oxoglutarate <=> Oxaloacetate + L-Glutamate (R00355, EC 2.6.1.1). Catalysed by aspartate aminotransferase: aspB (HPP12_0685).
  L-Asparagine => L-Aspartate. L-Asparagine + H2O <=> L-Aspartate + Ammonia (R00485, EC 3.5.1.1). Catalysed by L-asparaginase: ansB (HPP12_0731).
  L-Aspartate => Fumarate. L-Aspartate <=> Fumarate + Ammonia (R00490, EC 4.3.1.1). Catalysed by aspartate ammonia-lyase: aspA (HPP12_0662).
  L-Aspartate => N6-(1,2-Dicarboxyethyl)-AMP. GTP + IMP + L-Aspartate <=> GDP + Orthophosphate + N6-(1,2-Dicarboxyethyl)-AMP (R01135, EC 6.3.4.4). Catalysed by adenylosuccinate synthase: purA (HPP12_0254).
  N6-(1,2-Dicarboxyethyl)-AMP => Fumarate. N6-(1,2-Dicarboxyethyl)-AMP <=> Fumarate + AMP (R01083, EC 4.3.2.2). Catalysed by adenylosuccinate lyase: purB (HPP12_1077).
  L-Aspartate => N-Carbamoyl-L-aspartate. Carbamoyl phosphate + L-Aspartate <=> Orthophosphate + N-Carbamoyl-L-aspartate (R01397, EC 2.1.3.2). Catalysed by aspartate carbamoyltransferase catalytic subunit: pyrB (HPP12_0360).

The pathway described above: Alanine, aspartate and glutamate metabolism - Helicobacter pylori P12
KEGG pathway hpp00250
Class: Metabolism > Amino acid metabolism
